A KEGG organism pathway
Organism: Limosilactobacillus allomucosae (Prokaryotes > Bacteria > Bacilli > Limosilactobacillus)
Genes are placed on KEGG's reference pathway by orthology. The organism may not use every step.
Only part of this genome's gene assignments is listed here.

Reaction sequence 1:
1) ADP => dADP. dADP + Thioredoxin disulfide + H2O <=> Thioredoxin + ADP (R02017, EC 1.17.4.1). Catalysed by ribonucleoside-diphosphate reductase alpha chain: nrdE (ABC765_01360); ribonucleoside-diphosphate reductase beta chain: nrdF (ABC765_01355).
2) dADP <=> dATP. ATP + dADP <=> ADP + dATP (R01137, EC 2.7.4.6). Catalysed by nucleoside-diphosphate kinase: ndk (ABC765_05520).
3) New starting compound: GDP => dGDP. dGDP + Thioredoxin disulfide + H2O <=> GDP + Thioredoxin (R02019, EC 1.17.4.1). Catalysed by ribonucleoside-diphosphate reductase alpha chain: nrdE; ribonucleoside-diphosphate reductase beta chain: nrdF.
4) dGDP <=> dGTP. ATP + dGDP <=> ADP + dGTP (R01857, EC 2.7.4.6). Catalysed by nucleoside-diphosphate kinase: ndk.
5) New starting compound: CDP => dCDP. dCDP + Thioredoxin disulfide + H2O <=> Thioredoxin + CDP (R02024, EC 1.17.4.1). Catalysed by ribonucleoside-diphosphate reductase alpha chain: nrdE; ribonucleoside-diphosphate reductase beta chain: nrdF.
6) dCDP <=> dCTP. ATP + dCDP <=> ADP + dCTP (R02326, EC 2.7.4.6). Catalysed by nucleoside-diphosphate kinase: ndk.
7) New starting compound: UDP <=> dUDP. dUDP + Thioredoxin disulfide + H2O <=> Thioredoxin + UDP (R02018, EC 1.17.4.1). Catalysed by ribonucleoside-diphosphate reductase alpha chain: nrdE; ribonucleoside-diphosphate reductase beta chain: nrdF.
8) dUDP <=> dUTP. ATP + dUDP <=> ADP + dUTP (R02331, EC 2.7.4.6). Catalysed by nucleoside-diphosphate kinase: ndk.

Reaction sequence 2 (genes listed for only part of it):
1) UDP <=> dUDP. Reaction R02018 (nrdE, nrdF), as in step 7 of reaction sequence 1.
2) dUDP <=> dUTP. Reaction R02331 (ndk), as in step 8 of reaction sequence 1.
3) dUTP => dUMP. Reaction R02100.
4) dUMP => dTMP. Reaction R02101 or R06613.
5) dTMP => dTDP. ATP + dTMP <=> ADP + dTDP (R02094, EC 2.7.4.9). Catalysed by dTMP kinase: tmk (ABC765_01400).
6) dTDP <=> dTTP. ATP + dTDP <=> ADP + dTTP (R02093, EC 2.7.4.6). Catalysed by nucleoside-diphosphate kinase: ndk.

Reaction sequence 3 (genes listed for only part of it):
1) IMP => N6-(1,2-Dicarboxyethyl)-AMP. Reaction R01135.
2) N6-(1,2-Dicarboxyethyl)-AMP => AMP. N6-(1,2-Dicarboxyethyl)-AMP <=> Fumarate + AMP (R01083, EC 4.3.2.2). Catalysed by adenylosuccinate lyase: purB (ABC765_00610).
3) AMP <=> ADP. Reaction R00127 or R00333.
4) ADP <=> ATP. ATP + NDP <=> ADP + Nucleoside triphosphate (R00331, EC 2.7.4.6). Catalysed by nucleoside-diphosphate kinase: ndk.

Reaction sequence 4 (genes listed for only part of it):
1) IMP => Xanthosine 5'-phosphate. Reaction R01130.
2) Xanthosine 5'-phosphate => GMP. ATP + Xanthosine 5'-phosphate + Ammonia <=> AMP + Diphosphate + GMP (R01230, EC 6.3.5.2). Catalysed by GMP synthase (glutamine-hydrolysing): guaA (ABC765_10165). Alternatively: ATP + Xanthosine 5'-phosphate + L-Glutamine + H2O <=> AMP + Diphosphate + GMP + L-Glutamate (R01231, EC 6.3.5.2). Catalysed by GMP synthase (glutamine-hydrolysing): guaA.
3) GMP <=> GDP. ATP + GMP <=> ADP + GDP (R00332, EC 2.7.4.8). Catalysed by guanylate kinase: gmk (ABC765_07575).
4) GDP <=> GTP. ATP + GDP <=> ADP + GTP (R00330, EC 2.7.4.6). Catalysed by nucleoside-diphosphate kinase: ndk.

Reaction sequence 5 (genes listed for only part of it):
1) UMP <=> UDP. ATP + UMP <=> ADP + UDP (R00158, EC 2.7.4.22). Catalysed by uridylate kinase: pyrH (ABC765_03820).
2) UDP <=> UTP. ATP + UDP <=> ADP + UTP (R00156, EC 2.7.4.6). Catalysed by nucleoside-diphosphate kinase: ndk.
3) UTP => CTP. Reaction R00571 or R00573.
4) CTP <=> CDP. ATP + CDP <=> ADP + CTP (R00570, EC 2.7.4.6). Catalysed by nucleoside-diphosphate kinase: ndk.

Further reactions:
  Inosine <=> Hypoxanthine. Inosine + Orthophosphate <=> Hypoxanthine + alpha-D-Ribose 1-phosphate (R01863, EC 2.4.2.1). Catalysed by purine-nucleoside phosphorylase: deoD (ABC765_08060).
  Guanosine <=> Guanine. Guanosine + Orthophosphate <=> Guanine + alpha-D-Ribose 1-phosphate (R02147, EC 2.4.2.1). Catalysed by purine-nucleoside phosphorylase: deoD.
  Adenine => Hypoxanthine. Adenine + H2O <=> Hypoxanthine + Ammonia (R01244, EC 3.5.4.2). Catalysed by adenine deaminase: ade (ABC765_03330).
  Hypoxanthine => IMP. IMP + Diphosphate <=> Hypoxanthine + 5-Phospho-alpha-D-ribose 1-diphosphate (R01132, EC 2.4.2.8). Catalysed by hypoxanthine phosphoribosyltransferase: hpt (ABC765_01060).
  Deoxyguanosine <=> Guanine. Deoxyguanosine + Orthophosphate <=> Guanine + 2-Deoxy-D-ribose 1-phosphate (R01969, EC 2.4.2.1). Catalysed by purine-nucleoside phosphorylase: deoD.
  Guanine => GMP. GMP + Diphosphate <=> Guanine + 5-Phospho-alpha-D-ribose 1-diphosphate (R01229, EC 2.4.2.8). Catalysed by hypoxanthine phosphoribosyltransferase: hpt.
  dGMP <=> dGDP. ATP + dGMP <=> ADP + dGDP (R02090, EC 2.7.4.8). Catalysed by guanylate kinase: gmk.
  Cytosine => Uracil. Cytosine + H2O <=> Uracil + Ammonia (R00974, EC 3.5.4.1). Catalysed by cytosine/creatinine deaminase: codA (ABC765_04270).
  Uracil => UMP. UMP + Diphosphate <=> Uracil + 5-Phospho-alpha-D-ribose 1-diphosphate (R00966, EC 2.4.2.9). Catalysed by uracil phosphoribosyltransferase: upp (ABC765_02345); pyrimidine operon attenuation protein / uracil phosphoribosyltransferase: pyrR (ABC765_00195), pyrR (ABC765_04485).
  Uridine => UMP. ATP + Uridine <=> ADP + UMP (R00964, EC 2.7.1.48). Catalysed by uridine kinase: udk (ABC765_07865).
  Uridine => UMP. GTP + Uridine <=> GDP + UMP (R00968, EC 2.7.1.48). Catalysed by uridine kinase: udk.
  Uridine => Uracil. Uridine + H2O <=> Uracil + D-Ribose (R01080, EC 3.2.2.3, 3.2.2.8). Catalysed by pyrimidine-specific ribonucleoside hydrolase: rihA (ABC765_06135).
  Cytidine => CMP. ATP + Cytidine <=> ADP + CMP (R00513, EC 2.7.1.48). Catalysed by uridine kinase: udk.
  CMP <=> CDP. ATP + CMP <=> ADP + CDP (R00512, EC 2.7.4.25). Catalysed by CMP/dCMP kinase: cmk (ABC765_04425).
  Cytidine => CMP. GTP + Cytidine <=> GDP + CMP (R00517, EC 2.7.1.48). Catalysed by uridine kinase: udk.
  Cytidine => Cytosine. Cytidine + H2O <=> Cytosine + D-Ribose (R02137, EC 3.2.2.8). Catalysed by pyrimidine-specific ribonucleoside hydrolase: rihA.
  dUMP => dUDP. ATP + dUMP <=> ADP + dUDP (R02098, EC 2.7.4.9). Catalysed by dTMP kinase: tmk.
  dCMP <=> dCDP. ATP + dCMP <=> ADP + dCDP (R01665, EC 2.7.4.25). Catalysed by CMP/dCMP kinase: cmk.
  Adenosine <=> Adenine. Adenosine + Orthophosphate <=> Adenine + alpha-D-Ribose 1-phosphate (R01561, EC 2.4.2.1). Catalysed by purine-nucleoside phosphorylase: deoD.
  Xanthine => Xanthosine 5'-phosphate. Xanthosine 5'-phosphate + Diphosphate <=> Xanthine + 5-Phospho-alpha-D-ribose 1-diphosphate (R02142, EC 2.4.2.8). Catalysed by hypoxanthine phosphoribosyltransferase: hpt.
  Xanthosine <=> Xanthine. Xanthosine + Orthophosphate <=> Xanthine + alpha-D-Ribose 1-phosphate (R02297, EC 2.4.2.1). Catalysed by purine-nucleoside phosphorylase: deoD.
  ATP => dATP. ATP + Formate <=> dATP + CO2 + H2O (R11634, EC 1.1.98.6). Catalysed by ribonucleoside-triphosphate reductase (formate): nrdD (ABC765_08800).
  GTP => dGTP. GTP + Formate <=> dGTP + CO2 + H2O (R11633, EC 1.1.98.6). Catalysed by ribonucleoside-triphosphate reductase (formate): nrdD.
  UTP => dUTP. UTP + Formate <=> dUTP + CO2 + H2O (R11635, EC 1.1.98.6). Catalysed by ribonucleoside-triphosphate reductase (formate): nrdD.
  CTP => dCTP. CTP + Formate <=> dCTP + CO2 + H2O (R11636, EC 1.1.98.6). Catalysed by ribonucleoside-triphosphate reductase (formate): nrdD.
  dIDP <=> dITP. ATP + dIDP <=> ADP + dITP (R03530, EC 2.7.4.6). Catalysed by nucleoside-diphosphate kinase: ndk.
  Deoxyinosine <=> Hypoxanthine. Deoxyinosine + Orthophosphate <=> Hypoxanthine + 2-Deoxy-D-ribose 1-phosphate (R02748, EC 2.4.2.1). Catalysed by purine-nucleoside phosphorylase: deoD.
  IDP <=> ITP. ATP + IDP <=> ADP + ITP (R00722, EC 2.7.4.6). Catalysed by nucleoside-diphosphate kinase: ndk.
  Deoxyadenosine <=> Adenine. Deoxyadenosine + Orthophosphate <=> Adenine + 2-Deoxy-D-ribose 1-phosphate (R02557, EC 2.4.2.1). Catalysed by purine-nucleoside phosphorylase: deoD.

Name of this pathway: Nucleotide metabolism - Limosilactobacillus allomucosae
KEGG pathway lalo01232
Class: Pathway map

Modules complete in this genome:
  Adenine ribonucleotide biosynthesis, IMP => ADP,ATP (M00049)
  Deoxyribonucleotide biosynthesis, ADP/GDP/CDP/UDP => dATP/dGTP/dCTP/dUTP (M00053)
  Pyrimidine deoxyribonucleotide biosynthesis, UDP => dTTP (M00938)
